Oxidative Phosphorylation in an organism or community that the file does not name
Subsystem of ML_bin_16_pep (JianfengLiu1/Biohydrogen_GEMs_iMeta), a genome-scale metabolic model of an organism or community that the file does not name. It holds 18 reactions and 26 genes.
The model file names no subsystems; reactions are grouped by the subsystem or pathway that their identifiers have in BiGG, VMH, KEGG or MetaCyc, so a group may be only a fragment of its pathway.

reaction | equation | compartment | EC | gene rule | PMID
ATPS4rpp: ATP synthase (four protons for one ATP) (periplasm) | ADP [cytosol] + 4 H+ [periplasm] + Phosphate [cytosol] ⇌ ATP [cytosol] + H2O [cytosol] + 3 H+ [cytosol] | several | 3.6.3.14 | ML_bin_16_GM000310 or (ML_bin_16_GM000310 and ML_bin_16_GM000700) | -
CA2abc: Calcium transport via ABC system | ATP [cytosol] + Calcium [extracellular space] + H2O [cytosol] → ADP [cytosol] + Calcium [cytosol] + H+ [cytosol] + Phosphate [cytosol] | several | 3.6.3.8 | ML_bin_16_GM000911 or ML_bin_16_GM002286 | -
CYTBD: Cytochrome oxidase bd (ubiquinol-8: 2 protons) | 2 H+ [cytosol] + 0.5 O2 [cytosol] + Ubiquinol-8 [cytosol] → H2O [cytosol] + 2 H+ [extracellular space] + Ubiquinone-8 [cytosol] | several | - | ML_bin_16_GM002334 | -
HYD1pp: Hydrogenase (ubiquinone-8: 2 protons) (periplasm) | Hydrogen [cytosol] + 2 H+ [cytosol] + Ubiquinone-8 [cytosol] → 2 H+ [periplasm] + Ubiquinol-8 [cytosol] | several | - | ML_bin_16_GM000681 | -
NADH16pp: NADH dehydrogenase (ubiquinone-8 & 3 protons) (periplasm) | 4 H+ [cytosol] + NADH [cytosol] + Ubiquinone-8 [cytosol] → 3 H+ [periplasm] + NAD+ [cytosol] + Ubiquinol-8 [cytosol] | several | 1.6.5.3 | ML_bin_16_GM000372 or (ML_bin_16_GM000372 and ML_bin_16_GM001734) or (ML_bin_16_GM000372 and ML_bin_16_GM001739) | -
NADH18pp: NADH dehydrogenase (demethylmenaquinone-8 & 3 protons) (periplasm) | 2-Demethylmenaquinone 8 [cytosol] + 4 H+ [cytosol] + NADH [cytosol] → 2-Demethylmenaquinol 8 [cytosol] + 3 H+ [periplasm] + NAD+ [cytosol] | several | 1.6.5.3 | ML_bin_16_GM000372 or (ML_bin_16_GM000372 and ML_bin_16_GM001739) | -
NADH5: NADH dehydrogenase (ubiquinone-8 ) | H+ + NADH + Ubiquinone-8 → NAD+ + Ubiquinol-8 | cytosol | - | ML_bin_16_GM001740 | -
NADH9: NADH dehydrogenase (demethylmenaquinone-8 & 0 protons) | 2-Demethylmenaquinone 8 + H+ + NADH → 2-Demethylmenaquinol 8 + NAD+ | cytosol | - | ML_bin_16_GM001846 and ML_bin_16_GM001849 and ML_bin_16_GM001851 and ML_bin_16_GM001852 and ML_bin_16_GM001853 and ML_bin_16_GM001856 | -
PPK: Polyphosphate kinase | ATP + Phosphate → ADP + Diphosphate | cytosol | - | ML_bin_16_GM002296 | -
PPK2: Polyphosphate kinase | ATP + Diphosphate → ADP + Inorganic triphosphate | cytosol | - | ML_bin_16_GM002296 | -
QMO2: Quinol monooxygenase (Ubiquinol-8) | 2 O2 + Ubiquinol-8 → 2 H+ + 2 Superoxide anion + Ubiquinone-8 | cytosol | - | - | -
SUCD4: Succinate dehyrdogenase | FADH2 + Ubiquinone-8 → FAD + Ubiquinol-8 | cytosol | - | ML_bin_16_GM001476 | -
TRDR: Thioredoxin reductase (NADPH) | H+ + NADPH + Oxidized thioredoxin → NADP+ + Reduced thioredoxin | cytosol | 1.6.4.5, 1.8.1.9 | ML_bin_16_GM000923 or ML_bin_16_GM001872 | -
CYTBD2pp: Cytochrome oxidase bd (menaquinol-8: 2 protons) (periplasm) | 2 H+ [cytosol] + Menaquinol 8 [cytosol] + 0.5 O2 [cytosol] → H2O [cytosol] + 2 H+ [periplasm] + Menaquinone 8 [cytosol] | several | - | ML_bin_16_GM002335 and ML_bin_16_GM002401 and ML_bin_16_GM002402 | -
NADH10: NADH dehydrogenase (menaquinone-8 & 0 protons) | H+ + Menaquinone 8 + NADH → Menaquinol 8 + NAD+ | cytosol | - | ML_bin_16_GM001846 and ML_bin_16_GM001849 and ML_bin_16_GM001851 and ML_bin_16_GM001852 and ML_bin_16_GM001853 and ML_bin_16_GM001856 | -
NO3R2pp: Nitrate reductase (Menaquinol-8) (periplasm) | 2 H+ [cytosol] + Menaquinol 8 [cytosol] + Nitrate [cytosol] → H2O [cytosol] + 2 H+ [periplasm] + Menaquinone 8 [cytosol] + Nitrite [cytosol] | several | - | ML_bin_16_GM001276 and ML_bin_16_GM001277 and ML_bin_16_GM001279 | -
NADH17pp: NADH dehydrogenase (menaquinone-8 & 3 protons) (periplasm) | 4 H+ [cytosol] + Menaquinone 8 [cytosol] + NADH [cytosol] → 3 H+ [periplasm] + Menaquinol 8 [cytosol] + NAD+ [cytosol] | several | 1.6.5.3 | ML_bin_16_GM000372 or (ML_bin_16_GM000372 and ML_bin_16_GM001739) | -
NTRIR2x: Nitrite Reductase (NADH) | 5 H+ + 3 NADH + Nitrite → 2 H2O + 3 NAD+ + Ammonium | cytosol | 1.7.1.15, 1.7.1.4 | - | -

Genes: ML_bin_16_GM000310, ML_bin_16_GM000700, ML_bin_16_GM000911, ML_bin_16_GM002286, ML_bin_16_GM002334, ML_bin_16_GM002335, ML_bin_16_GM002401, ML_bin_16_GM002402, ML_bin_16_GM000681, ML_bin_16_GM001846, ML_bin_16_GM001849, ML_bin_16_GM001851, ML_bin_16_GM001852, ML_bin_16_GM001853, ML_bin_16_GM001856, ML_bin_16_GM000372, ML_bin_16_GM001734, ML_bin_16_GM001739, ML_bin_16_GM001740, ML_bin_16_GM001276, ML_bin_16_GM001277, ML_bin_16_GM001279, ML_bin_16_GM002296, ML_bin_16_GM001476, ML_bin_16_GM000923, ML_bin_16_GM001872